filtered-Reactions.tbl (DriesClose/Validation-PaRMMoSaHN): D-sorbitol biosynthesis I
Organism: an organism or community that the file does not name
4 reactions and 1 gene.

- D-glucose-6-phosphate ⇌ D-fructose-6-phosphate in the cytosol. D-glucose-6-phosphate aldose-ketose-isomerase (EC 5.3.1.9), encoded by MAHDIM_12300.
- beta-D-Glucose 6-phosphate ⇌ D-fructose-6-phosphate in the cytosol. beta-D-Glucose 6-phosphate ketol-isomerase (EC 5.3.1.9), encoded by MAHDIM_12300.
- D-glucose-6-phosphate ⇌ beta-D-Glucose 6-phosphate in the cytosol. alpha-D-Glucose 6-phosphate ketol-isomerase (EC 5.3.1.9), encoded by MAHDIM_12300.
- 6-O-phosphonato-alpha-D-glucopyranose ⇌ 6-O-phosphonato-beta-D-fructofuranose in the cytosol. alpha-D-Glucose 6-phosphate ketol-isomerase (EC 5.3.1.9), encoded by MAHDIM_12300.